Glycosphingolipid biosynthesis - ganglio series in Propionibacterium acnes 266
Subsystem of Path2Models BMID000000142828, a genome-scale metabolic model of Propionibacterium acnes 266. It holds 2 reactions and 1 gene.
The model assigns no subsystems; reactions are grouped by the KEGG pathway of their KEGG reaction, so a group may be only a fragment of its pathway. Arrows are two-way because the pipeline did not curate directions.

reaction | equation | compartment | EC | gene rule | PMID
(N-Acetylneuraminyl)-galactosylglucosylceramide N-acetylgalactosaminyltransferase | H(+) + UDP + beta-D-GalNAc-(1->4)-[alpha-Neu5Ac-(2->3)]-beta-D-Gal-(1->4)-beta-D-Glc-(1<->1')-Cer <=> UDP-N-acetyl-alpha-D-galactosamine + alpha-N-acetylneuraminyl-(2->3)-alpha-D-galactosyl-(1->4)-beta-D-glucosyl-(1<->1)-ceramide | intracellular | 2.4.1.165, 2.4.1.92 | PAZ_c00680 | -
N-Acetyl-D-galactosaminyl-(N-acetylneuraminyl)-D-galactosyl-D- glucosylceramide N-acetylhexosaminohydrolase | H2O + beta-D-GalNAc-(1->4)-[alpha-Neu5Ac-(2->3)]-beta-D-Gal-(1->4)-beta-D-Glc-(1<->1')-Cer <=> N-acetyl-D-galactosamine + alpha-N-acetylneuraminyl-(2->3)-alpha-D-galactosyl-(1->4)-beta-D-glucosyl-(1<->1)-ceramide | intracellular | 3.2.1.52 | PAZ_c00680 | -